One subsystem of Gut microbiome atlas model msp_0013, a genome-scale metabolic model of Ruminococcus bicirculans (metagenomic species pangenome msp_0013): 16 reactions.
The model file names no subsystems; reactions are grouped by the subsystem or pathway that their identifiers have in BiGG, VMH, KEGG or MetaCyc, so a group may be only a fragment of its pathway.

1. ATP:D-ribose 5-phosphotransferase, EC 2.7.1.15
   ATP + D-Ribose => ADP + ribose-5-phosphate  (cytosol)

2. ATP:D-ribose-5-phosphate pyrophosphotransferase, EC 2.7.6.1
   ATP + ribose-5-phosphate => AMP + PRPP  (cytosol)

3. ATP:ribose-1,5-bisphosphate phosphotransferase, EC 2.7.4.23
   ATP + Ribose 1,5-bisphosphate <=> ADP + PRPP  (cytosol)

4. D-Ribose-5-phosphate ketol-isomerase, EC 5.3.1.6
   ribose-5-phosphate <=> D-Ribulose5-phosphate  (cytosol)

5. 6-Phospho-D-gluconate:NADP+ 2-oxidoreductase (decarboxylating), EC 1.1.1.44
   NADP + 6-Phospho-D-gluconate <=> NADPH + CO2 + D-Ribulose5-phosphate  (cytosol)

6. D-Ribulose-5-phosphate 3-epimerase, EC 5.1.3.1
   D-Ribulose5-phosphate <=> D-Xylulose5-phosphate  (cytosol)

7. D-Xylulose 5-phosphate D-glyceraldehyde-3-phosphate-lyase, EC 4.1.2.9
   Phosphate + H+ + D-Xylulose5-phosphate => H2O + Glyceraldehyde3-phosphate + Acetylphosphate  (cytosol)

8. 2-Deoxy-D-ribose-5-phosphate acetaldehyde-lyase, EC 4.1.2.4
   deoxyribose-5-phosphate <=> Acetaldehyde + Glyceraldehyde3-phosphate  (cytosol)

9. Sedoheptulose-7-phosphate:D-glyceraldehyde-3-phosphate, EC 2.2.1.1
   Glyceraldehyde3-phosphate + Sedoheptulose7-phosphate => ribose-5-phosphate + D-Xylulose5-phosphate  (cytosol)

10. D-Ribose 1,5-phosphomutase, EC 5.4.2.2, 5.4.2.7
   Ribose 1-phosphate <=> ribose-5-phosphate  (cytosol)

11. beta-D-Glucose:NAD+ 1-oxoreductase, EC 1.1.1.47
   NAD + beta-D-Glucose <=> NADH + H+ + Gluconolactone  (cytosol)

12. beta-D-Glucose:NADP+ 1-oxoreductase, EC 1.1.1.47
   NADP + beta-D-Glucose <=> NADPH + H+ + Gluconolactone  (cytosol)

13. D-gluconate hydro-lyase, EC 4.2.1.39
   GLCN => H2O + 2-keto-3-deoxygluconate  (cytosol)

14. ATP:2-dehydro-3-deoxy-D-gluconate 6-phosphotransferase, EC 2.7.1.45
   ATP + 2-keto-3-deoxygluconate => ADP + 2-Keto-3-deoxy-6-phosphogluconate  (cytosol)

15. 2-Deoxy-D-ribose 1-phosphate 1,5-phosphomutase, EC 5.4.2.7
   deoxyribose-1-phosphate <=> deoxyribose-5-phosphate  (cytosol)

16. Deoxyribokinase, EC 2.7.1.15
   ADP + deoxyribose-5-phosphate <=> ATP + Thyminose  (cytosol)

Subsystem: Pentose phosphate pathway